One subsystem of mbry_add_from_modelseed_1 (xinlia/BuildGEM), a genome-scale metabolic model of Methylocystis bryophila: 24 reactions.
The model file names no subsystems; reactions are grouped by the subsystem or pathway that their identifiers have in BiGG, VMH, KEGG or MetaCyc, so a group may be only a fragment of its pathway.

1. S-methyl-5'-thioadenosine:phosphate S-methyl-5-thio-alpha-D-ribosyl-transferase, EC 2.4.2.28
   5-Methylthioadenosine + Phosphate -> Adenine + methylthioribose-1-phosphate  (cytosol)

2. 5-Methylthio-5-deoxy-D-ribose-1-phosphate ketol-isomerase, EC 5.3.1.23
   methylthioribose-1-phosphate -> methylthioribulose-1-phosphate  (cytosol)

3. L-cystathionine L-homocysteine-lyase (deaminating; pyruvate-forming), EC 4.4.1.8
   (2R)-2-azaniumyl-4-{[(2R)-2-azaniumyl-2-carboxylatoethyl]sulfanyl}butanoate + H2O -> NH3 + Pyruvate + Homocysteine  (cytosol)

4. L-Cysteine hydrogen-sulfide-lyase (deaminating; pyruvate-forming), EC 4.1.99.1, 4.4.1.1, 4.4.1.28
   H2O + L-Cysteine <-> NH3 + Pyruvate + H+ + H2S  (cytosol)

5. O4-succinyl-L-homoserine:hydrogen sulfide S-(3-amino-3-carboxypropyl)transferase, EC 2.5.1.-, 2.5.1.48
   H2S + O-Succinyl-L-homoserine -> Homocysteine + Succinate  (cytosol)

6. 5-Methyltetrahydrofolate:L-homocysteine S-methyltransferase, EC 2.1.1.13
   5-Methyltetrahydrofolate + Homocysteine -> L-Methionine + Tetrahydrofolate  (cytosol)

7. ATP:L-methionine S-adenosyltransferase, EC 2.5.1.6
   H2O + ATP + L-Methionine -> Phosphate + PPi + S-Adenosyl-L-methionine + H+  (cytosol)

8. S-Adenosyl-L-methionine:DNA (cytosine-5-)-methyltransferase, EC 2.1.1.37
   DNA cytosine + S-Adenosyl-L-methionine -> DNA 5-methylcytosine + S-Adenosyl-homocysteine + H+  (cytosol)

9. S-Adenosyl-L-homocysteine hydrolase, EC 3.3.1.1
   H2O + S-Adenosyl-homocysteine -> Homocysteine + Adenosine  (cytosol)

10. L-methionine methanethiol-lyase (deaminating;2-oxobutanoate-forming), EC 4.4.1.11
   H2O + L-Methionine -> 2-Oxobutyrate + NH3 + MTTL  (cytosol)

11. O3-acetyl-L-serine:hydrogen-sulfide 2-amino-2-carboxyethyltransferase, EC 2.5.1.47, 2.5.1.65
   O-Acetyl-L-serine + H2S -> L-Cysteine + Acetate  (cytosol)

12. L-Cysteine:2-oxoglutarate aminotransferase, EC 2.6.1.1
   2-Oxoglutarate + L-Cysteine <-> 2-Aminoglutaric acid + Mercaptopyruvate  (cytosol)

13. 3-Mercaptopyruvate:cyanide sulfurtransferase, EC 2.8.1.2
   Sulfite + Mercaptopyruvate -> H2S2O3 + Pyruvate  (cytosol)

14. O-acetyl-L-homoserine acetate-lyase (L-homocysteine forming)
   H2S2O3 + O-Acetyl-L-homoserine + trdrd -> Acetate + H+ + Sulfite + Homocysteine + trdox  (cytosol)

15. O-acetyl-L-homoserine:hydrogen sulfide S-(3-amino-3-carboxypropyl)transferase, EC 2.5.1.49, 4.2.99.10
   H2S + O-Acetyl-L-homoserine -> Acetate + Homocysteine  (cytosol)

16. O-phospho-L-serine:hydrogen-sulfide 2-amino-2-carboxyethyltransferase, EC 2.5.1.65
   H+ + H2S + phosphoserine -> Phosphate + L-Cysteine  (cytosol)

17. 5-(methylthio)-2,3-dioxopentyl-phosphate phosphohydrolase (isomerizing), EC 3.1.3.77
   2,3-diketo5-methylthio-1-phosphopentane + H2O -> 1,2-dihydroxy-3-keto-5-methylthiopentene + Phosphate  (cytosol)

18. acetyl-CoA:L-serine O-acetyltransferase, EC 2.3.1.30
   Acetyl-CoA + L-Serine <-> CoA + O-Acetyl-L-serine  (cytosol)

19. L-Cysteate:2-oxoglutarate aminotransferase, EC 2.6.1.1
   L-Cysteate + 2-Oxoglutarate <-> 3-Sulfopyruvate + L-Glutamate  (cytosol)

20. (R)-2-hydroxyacid:NAD+ oxidoreductase, EC 1.1.1.272, 1.1.1.337
   (2R)-3-Sulfolactate + NAD <-> NADH + H+ + 3-Sulfopyruvate  (cytosol)

21. 3-Sulfino-L-alanine:2-oxoglutarate aminotransferase, EC 2.6.1.1
   3-Sulfinoalanine + 2-Oxoglutarate -> 3-Sulfinopyruvate + L-Glutamate  (cytosol)

22. Acetyl-CoA:L-homoserine O-acetyltransferase, EC 2.3.1.31
   Acetyl-CoA + L-Homoserine -> O-Acetyl-L-homoserine + CoA  (cytosol)

23. Succinyl-CoA:L-homoserine O-succinyltransferase, EC 2.3.1.46
   Succinyl-CoA + L-Homoserine <-> CoA + O-Succinyl-L-homoserine  (cytosol)

24. L-Cystine L-Cysteine-lyase (deaminating), EC 4.4.1.1, 4.4.1.8
   L-Cystine + H2O -> Thiocysteine + NH3 + Pyruvate  (cytosol)

Subsystem: Cysteine and methionine metabolism